Purine metabolism in Clostridium sp. CAG:710
Subsystem of 1262833.0 (lanl/friendlyNets), a genome-scale metabolic model of Clostridium sp. CAG:710. It holds 27 reactions and 14 genes.
The model file names no subsystems; reactions are grouped by the subsystem or pathway that their identifiers have in BiGG, VMH, KEGG or MetaCyc, so a group may be only a fragment of its pathway.

reaction | equation | compartment | EC | gene rule | PMID
inosine:phosphate alpha-D-ribosyltransferase | Phosphate + Inosine <=> Ribose 1-phosphate + HYXN | cytosol | 2.4.2.1, 2.4.2.15 | CCZ59037.1 | -
IMP:diphosphate phospho-D-ribosyltransferase | PRPP + HYXN => PPi + H+ + IMP | cytosol | 2.4.2.8 | CCZ59721.1 | -
Inosine ribohydrolase | H2O + Inosine <=> D-Ribose + HYXN | cytosol | 3.2.2.1, 3.2.2.2, 3.2.2.8 | CCZ59985.1 | -
Xanthosine ribohydrolase | Xanthosine + H2O <=> D-Ribose + XAN | cytosol | 3.2.2.1, 3.2.2.8 | CCZ59985.1 | -
Guanosine ribohydrolase | H2O + Guanosine <=> D-Ribose + Guanine | cytosol | 3.2.2.1, 3.2.2.8 | CCZ59985.1 | -
guanosine:phosphate alpha-D-ribosyltransferase | Guanosine + Phosphate <=> Guanine + Ribose 1-phosphate | cytosol | 2.4.2.1, 2.4.2.15 | CCZ59037.1 | -
GMP:diphosphate 5-phospho-alpha-D-ribosyltransferase | PRPP + Guanine => PPi + H+ + GMP | cytosol | 2.4.2.22, 2.4.2.7, 2.4.2.8 | CCZ59721.1 | -
ATP:GMP phosphotransferase | ATP + H+ + GMP <=> ADP + GDP | cytosol | 2.7.4.8 | CCZ59411.1 or CCZ59323.1 | -
Deoxyguanosine:orthophosphate ribosyltransferase | Phosphate + Deoxyguanosine <=> Guanine + deoxyribose-1-phosphate | cytosol | 2.4.2.1, 2.4.2.4 | CCZ59037.1 | -
Deoxyadenosine:orthophosphate ribosyltransferase | Deoxyadenosine + Phosphate <=> Adenine + deoxyribose-1-phosphate | cytosol | 2.4.2.1 | CCZ59037.1 | -
Adenosine:phosphate alpha-D-ribosyltransferase | Adenosine + Phosphate <=> Adenine + Ribose 1-phosphate | cytosol | 2.4.2.1 | CCZ59037.1 | -
AMP phosphoribohydrolase | ribose-5-phosphate + Adenine => H2O + AMP | cytosol | 3.2.2.4 | - | -
Xanthosine:orthophosphate ribosyltransferase | Phosphate + Xanthosine <=> XAN + Ribose 1-phosphate | cytosol | 2.4.2.-, 2.4.2.1 | CCZ59037.1 | -
Deoxyinosine:orthophosphate ribosyltransferase | Deoxyinosine + Phosphate <=> HYXN + deoxyribose-1-phosphate | cytosol | 2.4.2.1, 2.4.2.4 | CCZ59037.1 | -
guanosine-3',5'-bis(diphosphate) 3'-diphosphohydrolase | Guanosine 3',5'-bis(diphosphate) + H2O => GDP + PPi | cytosol | 3.1.7.2 | CCZ60403.1 or CCZ59265.1 | -
ATP:AMP phosphotransferase | ATP + AMP + H+ <=> 2 ADP | cytosol | 2.7.4.3 | CCZ60111.1 | -
2'-Deoxyguanosine 5'-triphosphate:oxydized-thioredoxin 2'-oxidoreductase | GTP + trdrd => dGTP + H2O + trdox | cytosol | 1.17.4.2 | CCZ58604.1 or CCZ58605.1 | -
dGTP triphosphohydrolase | H2O + dGTP <=> Deoxyguanosine + Triphosphate | cytosol | 3.1.5.1 | CCZ58893.1 | -
ATP:(d)GMP phosphotransferase | dGMP + ATP + H+ <=> dGDP + ADP | cytosol | 2.7.4.12, 2.7.4.8 | CCZ59411.1 or CCZ59323.1 | -
ATP:GTP 3'-diphosphotransferase | ATP + GTP => Guanosine 5'-triphosphate,3'-diphosphate + AMP + 2 H+ | cytosol | 2.7.6.5 | CCZ60403.1 or CCZ59265.1 | -
ATP diphosphate-lyase (cyclizing; 3',5'-cyclic-AMP-forming) | ATP => cAMP + PPi + H+ | cytosol | 4.6.1.1 | CCZ59253.1 | -
ATP:dAMP phosphotransferase | dAMP + ATP + H+ <=> ADP + dADP | cytosol | 2.7.4.11, 2.7.4.3 | CCZ60111.1 | -
GTP phosphohydrolase (vesicle-releasing) | H2O + GTP => Phosphate + GDP + H+ | cytosol | 3.6.1.15, 3.6.1.5, 3.6.5.1 | CCZ59400.1 | -
2'-Deoxyguanosine 5'-diphosphate:oxidized-thioredoxin 2'-oxidoreductase | GDP + trdrd => H2O + dGDP + trdox | cytosol | 1.17.4.1 | CCZ58937.1 | -
2'-Deoxyadenosine 5'-triphosphate:oxydized-thioredoxin 2'-oxidoreductase | ATP + trdrd => H2O + dATP + trdox | cytosol | 1.17.4.2 | CCZ58604.1 or CCZ58605.1 | -
rxn04457 | 5-Hydroxy-2-oxo-4-ureido-2,5-dihydro-1H-imidazole-5-carboxylate => (R)-Allantoin + CO2 | cytosol | - | - | -
ATP:GDP phosphotransferase | ATP + GDP => ADP + GTP | cytosol | 2.7.4.6 | - | -

Genes: CCZ59721.1, CCZ59037.1, CCZ60403.1, CCZ59265.1, CCZ60111.1, CCZ58604.1, CCZ58605.1, CCZ59985.1, CCZ58893.1, CCZ59411.1, CCZ59323.1, CCZ59253.1, CCZ59400.1, CCZ58937.1